Pathway: DNA replication - Corynebacterium pseudotuberculosis Cp162
KEGG pathway cou03030
Organism: Corynebacterium pseudotuberculosis Cp162 (Prokaryotes > Bacteria > Actinomycetota > Corynebacterium)
Genes are placed on KEGG's reference pathway by orthology. The organism may not use every step.
Class: Genetic Information Processing > Replication and repair

Genes
* CP162_00935: DNA polymerase III subunit epsilon [K02342; EC 2.7.7.7]
* CP162_04220: DNA polymerase III subunit epsilon [K02342; EC 2.7.7.7]
* CP162_06600: 3'-5' exonuclease [K02342; EC 2.7.7.7]
* CP162_06750: 3'-5' exonuclease [K02342; EC 2.7.7.7]
* dnaE (CP162_04185): DNA polymerase III subunit alpha [K02337; EC 2.7.7.7]
* CP162_00880: DNA polymerase III subunit gamma and tau [K02343; EC 2.7.7.7]
* CP162_01270: DNA polymerase III subunit delta' [K02341; EC 2.7.7.7]
* holA (CP162_08020): DNA polymerase III subunit delta [K02340; EC 2.7.7.7]
* CP162_00015: DNA polymerase III subunit beta [K02338; EC 2.7.7.7]
* dnaB (CP162_10460): replicative DNA helicase [K02314; EC 5.6.2.3]
* CP162_07715: DNA primase [K02316; EC 2.7.7.101]
* ssb (CP162_10480): single-stranded DNA-binding protein [K03111]
* CP162_08235: single-stranded DNA-binding protein [K03111]
* CP162_07610: bifunctional RNase H/acid phosphatase [K22316; EC 3.1.26.4, 3.1.3.73]
* CP162_04475: ribonuclease HII [K03470; EC 3.1.26.4]
* polA (CP162_06435): DNA polymerase I [K02335; EC 2.7.7.7]
* ligA (CP162_06745): NAD-dependent DNA ligase LigA [K01972; EC 6.5.1.2]
